Fatty acid biosynthesis in Shewanella mangrovi
Subsystem of 1515746.3 (emmamglass/ProbioticsAndWomensHealth), a genome-scale metabolic model of Shewanella mangrovi. It holds 33 reactions and 38 genes.
The model file names no subsystems; reactions are grouped by the subsystem or pathway that their identifiers have in BiGG, VMH, KEGG or MetaCyc, so a group may be only a fragment of its pathway.
Identifiers like prs:B9H02_08750 are KEGG genes, often of other species, which seem to stand in for this genome's matching genes.

- Palmitate + ATP + CoA => Palmitoyl-CoA + PPi + AMP + H+ in the cytosol. Acyl-Coenzyme A Ligase (EC 6.2.1.3), encoded by prs:B9H02_08750 or salg:BS332_11745 or saz:Sama_1934 or gni:GNIT_0186 or ipi:CEW91_01140 or salg:BS332_07850 or salg:BS332_05545 or salg:BS332_01915 or bgm:CAL15_20670 or axo:NH44784_061151.
- ATP + Acetyl-CoA + H2CO3 => ADP + Phosphate + H+ + Malonyl-CoA in the cytosol. ACCOACr (EC 6.4.1.2), encoded by bsm:BSM4216_2512.
- H+ + Malonyl-CoA + ACP <=> CoA + Malonyl-acyl-carrierprotein- in the cytosol. FabD (EC 2.3.1.39, 2.3.1.85, 2.3.1.86), encoded by she:Shewmr4_2397.
- Butyryl-ACP + Malonyl-acyl-carrierprotein- <=> 3-Oxohexanoyl-[acp] + CO2 + ACP in the cytosol. 3-oxo-hexanoyl-[acyl-carrier protein] synthase (EC 2.3.1.179, 2.3.1.180, 2.3.1.41), encoded by salg:BS332_05700 or shm:Shewmr7_1487 or salg:BS332_16910 or sof:NCTC11214_00600 or dvn:HQ394_00695 or aok:A3BBH6_12050 or mali:EYF70_05635 or fjo:Fjoh_4313 or salg:BS332_05715.
- D-3-Hydroxyhexanoyl-[acp] + NADP <=> NADPH + 3-Oxohexanoyl-[acp] in the cytosol. 3-Hydroxyhexanoyl-[Acyl-Carrier Protein] Reductase (EC 1.1.1.100, 2.3.1.85, 2.3.1.86), encoded by skh:STH12_03328 or gsn:YC6258_01551 or salg:BS332_16900 or bcai:K788_0001845 or aeo:O23A_p3844 or pbs:Plabr_3260 or aht:ANTHELSMS3_01916 or vex:VEA_003354 or ilo:IL0093 or salg:BS332_15120 or pdu:PDUR_27320 or tpro:Ga0080559_TMP4114.
- Myristoyl-ACP + Malonyl-acyl-carrierprotein- <=> 3-oxohexadecanoyl-acp + CO2 + ACP in the cytosol. 3-oxoacyl-[acyl-carrier-protein] synthase (EC 2.3.1.179, 2.3.1.180, 2.3.1.41), encoded by salg:BS332_05700 or shm:Shewmr7_1487 or salg:BS332_16910 or sof:NCTC11214_00600 or dvn:HQ394_00695 or aok:A3BBH6_12050 or mali:EYF70_05635 or fjo:Fjoh_4313 or salg:BS332_05715.
- R-3-hydroxypalmitoyl-acyl-carrierprotein- + NADP + 2 H+ <=> NADPH + 3-oxohexadecanoyl-acp in the cytosol. (3R)-3-Hydroxypalmitoyl-[acyl-carrier-protein]:NADP+ oxidoreductase (EC 1.1.1.100, 2.3.1.85, 2.3.1.86), encoded by skh:STH12_03328 or gsn:YC6258_01551 or salg:BS332_16900 or bcai:K788_0001845 or aeo:O23A_p3844 or pbs:Plabr_3260 or aht:ANTHELSMS3_01916 or vex:VEA_003354 or ilo:IL0093 or salg:BS332_15120 or pdu:PDUR_27320 or tpro:Ga0080559_TMP4114.
- Octanoyl-ACP + Malonyl-acyl-carrierprotein- <=> 3-oxodecanoyl-acp + CO2 + ACP in the cytosol. 3-oxo-decanoyl-[acyl-carrier protein] synthase (EC 2.3.1.179, 2.3.1.180, 2.3.1.41), encoded by salg:BS332_05700 or shm:Shewmr7_1487 or salg:BS332_16910 or sof:NCTC11214_00600 or dvn:HQ394_00695 or aok:A3BBH6_12050 or mali:EYF70_05635 or fjo:Fjoh_4313 or salg:BS332_05715.
- (R)-3-Hydroxydecanoyl-[acyl-carrier protein] + NADP <=> NADPH + H+ + 3-oxodecanoyl-acp in the cytosol. (3R)-3-Hydroxydecanoyl-[acyl-carrier-protein]:NADP+ oxidoreductase (EC 1.1.1.100, 2.3.1.85, 2.3.1.86), encoded by skh:STH12_03328 or gsn:YC6258_01551 or salg:BS332_16900 or bcai:K788_0001845 or aeo:O23A_p3844 or pbs:Plabr_3260 or aht:ANTHELSMS3_01916 or vex:VEA_003354 or ilo:IL0093 or salg:BS332_15120 or pdu:PDUR_27320 or tpro:Ga0080559_TMP4114.
- Dodecanoyl-ACP + Malonyl-acyl-carrierprotein- <=> 3-oxotetradecanoyl-acp + CO2 + ACP in the cytosol. Beta-Ketoacyl-Acp Synthetase (EC 2.3.1.179, 2.3.1.180, 2.3.1.41), encoded by salg:BS332_05700 or shm:Shewmr7_1487 or salg:BS332_16910 or sof:NCTC11214_00600 or dvn:HQ394_00695 or aok:A3BBH6_12050 or mali:EYF70_05635 or fjo:Fjoh_4313 or salg:BS332_05715.
- NADP + HMA <=> NADPH + 3-oxotetradecanoyl-acp in the cytosol. 3-Oxo-Meristoyl-[Acyl-Carrier Protein] Reductase (EC 1.1.1.100, 2.3.1.85, 2.3.1.86), encoded by skh:STH12_03328 or gsn:YC6258_01551 or salg:BS332_16900 or bcai:K788_0001845 or aeo:O23A_p3844 or pbs:Plabr_3260 or aht:ANTHELSMS3_01916 or vex:VEA_003354 or ilo:IL0093 or salg:BS332_15120 or pdu:PDUR_27320 or tpro:Ga0080559_TMP4114.
- Hexanoyl-ACP + H+ + Malonyl-acyl-carrierprotein- <=> 3-oxooctanoyl-acp + CO2 + ACP in the cytosol. 3-oxo-octanoyl-[acyl-carrier protein] synthase (EC 2.3.1.179, 2.3.1.180, 2.3.1.41), encoded by salg:BS332_05700 or shm:Shewmr7_1487 or salg:BS332_16910 or sof:NCTC11214_00600 or dvn:HQ394_00695 or aok:A3BBH6_12050 or mali:EYF70_05635 or fjo:Fjoh_4313 or salg:BS332_05715.
- (R)-3-Hydroxyoctanoyl-[acyl-carrier protein] + NADP <=> NADPH + H+ + 3-oxooctanoyl-acp in the cytosol. (3R)-3-Hydroxyoctanoyl-[acyl-carrier-protein]:NADP+ oxidoreductase (EC 1.1.1.100, 2.3.1.85, 2.3.1.86), encoded by skh:STH12_03328 or gsn:YC6258_01551 or salg:BS332_16900 or bcai:K788_0001845 or aeo:O23A_p3844 or pbs:Plabr_3260 or aht:ANTHELSMS3_01916 or vex:VEA_003354 or ilo:IL0093 or salg:BS332_15120 or pdu:PDUR_27320 or tpro:Ga0080559_TMP4114.
- Acetyl-ACP + Malonyl-acyl-carrierprotein- <=> Acetoacetyl-ACP + CO2 + ACP in the cytosol. Acetoacetyl-[Acyl-Carrier Protein] Synthase (EC 2.3.1.179, 2.3.1.180, 2.3.1.41), encoded by salg:BS332_05700 or shm:Shewmr7_1487 or salg:BS332_16910 or sof:NCTC11214_00600 or dvn:HQ394_00695 or aok:A3BBH6_12050 or mali:EYF70_05635 or fjo:Fjoh_4313 or salg:BS332_05715.
- (R)-3-Hydroxybutanoyl-[acyl-carrier protein] + NADP <=> NADPH + Acetoacetyl-ACP in the cytosol. (3R)-3-Hydroxybutanoyl-[acyl-carrier protein]:NADP+ oxidoreductase (EC 1.1.1.100, 2.3.1.85, 2.3.1.86), encoded by skh:STH12_03328 or gsn:YC6258_01551 or salg:BS332_16900 or bcai:K788_0001845 or aeo:O23A_p3844 or pbs:Plabr_3260 or aht:ANTHELSMS3_01916 or vex:VEA_003354 or ilo:IL0093 or salg:BS332_15120 or pdu:PDUR_27320 or tpro:Ga0080559_TMP4114.
- Decanoyl-ACP + Malonyl-acyl-carrierprotein- <=> 3-oxododecanoyl-acp + CO2 + ACP in the cytosol. 3-oxo-dodecanoyl-[acyl-carrier protein] synthase (EC 2.3.1.179, 2.3.1.180, 2.3.1.41), encoded by salg:BS332_05700 or shm:Shewmr7_1487 or salg:BS332_16910 or sof:NCTC11214_00600 or dvn:HQ394_00695 or aok:A3BBH6_12050 or mali:EYF70_05635 or fjo:Fjoh_4313 or salg:BS332_05715.
- D-3-Hydroxydodecanoyl-[acp] + NADP <=> NADPH + 3-oxododecanoyl-acp in the cytosol. 3-Oxo-Dodecanoyl-[Acyl-Carrier Protein] Reductase (EC 1.1.1.100, 2.3.1.85, 2.3.1.86), encoded by skh:STH12_03328 or gsn:YC6258_01551 or salg:BS332_16900 or bcai:K788_0001845 or aeo:O23A_p3844 or pbs:Plabr_3260 or aht:ANTHELSMS3_01916 or vex:VEA_003354 or ilo:IL0093 or salg:BS332_15120 or pdu:PDUR_27320 or tpro:Ga0080559_TMP4114.
- hexadecanoyl-acp + H+ + Malonyl-acyl-carrierprotein- <=> 3-Oxostearoyl-[acp] + CO2 + ACP in the cytosol. 3-Oxoacyl-[Acyl-Carrier-Protein] Synthase Homolog (EC 2.3.1.-, 2.3.1.179, 2.3.1.41), encoded by salg:BS332_05700 or shm:Shewmr7_1487 or salg:BS332_16910 or sof:NCTC11214_00600 or dvn:HQ394_00695 or aok:A3BBH6_12050 or mali:EYF70_05635 or fjo:Fjoh_4313 or salg:BS332_05715.
- NAD + Butyryl-ACP <=> But-2-enoyl-[acyl-carrier protein] + NADH + 2 H+ in the cytosol. 2enoyl-acp reductase (c4:0) (EC 1.3.1.9, 2.3.1.86), encoded by salg:BS332_20660 or stk:STP_0206.
- (R)-3-Hydroxybutanoyl-[acyl-carrier protein] <=> H2O + But-2-enoyl-[acyl-carrier protein] in the cytosol. Crotonoyl-[Acyl-Carrier-Protein] Hydratase (EC 4.2.1.58), encoded by salg:BS332_00560 or salg:BS332_17155 or azo:azo0259.
- NAD + Myristoyl-ACP <=> (2E)-Tetradecenoyl-[acp] + NADH + 2 H+ in the cytosol. C-acyltransferase(decarboxylating, oxoacyl- and enoyl-reducing) (EC 1.3.1.9, 2.3.1.86), encoded by salg:BS332_20660 or stk:STP_0206.
- HMA <=> H2O + (2E)-Tetradecenoyl-[acp] in the cytosol. Fatty-Acid Synthase (EC 2.3.1.85, 2.3.1.86, 4.2.1.59), encoded by salg:BS332_00560 or salg:BS332_17155 or azo:azo0259.
- NAD + Dodecanoyl-ACP <=> (2E)-Dodecenoyl-[acp] + NADH + 2 H+ in the cytosol. Trans Dodec-2-Enoyl-[Acp] Reductase (EC 1.3.1.9, 2.3.1.86), encoded by salg:BS332_20660 or stk:STP_0206.
- D-3-Hydroxydodecanoyl-[acp] <=> H2O + (2E)-Dodecenoyl-[acp] in the cytosol. Fatty-Acid Synthase (EC 2.3.1.85, 2.3.1.86, 4.2.1.58), encoded by salg:BS332_00560 or salg:BS332_17155 or azo:azo0259.
- NAD + hexadecanoyl-acp <=> (2E)-Hexadecenoyl-[acp] + NADH + H+ in the cytosol. 2enoyl-acp reductase (c16:0) (EC 1.3.1.9, 2.3.1.86), encoded by salg:BS332_20660 or stk:STP_0206.
- 2 H+ + R-3-hydroxypalmitoyl-acyl-carrierprotein- <=> H2O + (2E)-Hexadecenoyl-[acp] in the cytosol. Fatty-Acid Synthase (EC 2.3.1.85, 2.3.1.86, 4.2.1.61), encoded by salg:BS332_00560 or salg:BS332_17155 or azo:azo0259.
- NAD + Octanoyl-ACP <=> (2E)-Octenoyl-[acp] + NADH + H+ in the cytosol. Trans Oct-2-Enoyl-[Acp] Reductase (EC 1.3.1.9, 2.3.1.86), encoded by salg:BS332_20660 or stk:STP_0206.
- (R)-3-Hydroxyoctanoyl-[acyl-carrier protein] <=> H2O + (2E)-Octenoyl-[acp] in the cytosol. Fatty-Acid Synthase (EC 2.3.1.85, 2.3.1.86, 4.2.1.58), encoded by salg:BS332_00560 or salg:BS332_17155 or azo:azo0259.
- NAD + Decanoyl-ACP <=> (2E)-Decenoyl-[acp] + NADH + 2 H+ in the cytosol. 2enoyl-acp reductase (c10:0) (EC 1.3.1.9, 2.3.1.86), encoded by salg:BS332_20660 or stk:STP_0206.
- (R)-3-Hydroxydecanoyl-[acyl-carrier protein] <=> H2O + H+ + (2E)-Decenoyl-[acp] in the cytosol. Fatty-Acid Synthase (EC 2.3.1.85, 2.3.1.86, 4.2.1.58), encoded by salg:BS332_00560 or salg:BS332_17155 or azo:azo0259.
- (2E)-Decenoyl-[acp] <=> cis-3-Decenoyl-[acyl-carrier protein] in the cytosol. decenoyl-[acyl-carrier-protein] delta2-trans-delta3-cis-isomerase (EC 5.3.3.14), encoded by salg:BS332_17155.
- NAD + Hexanoyl-ACP <=> (2E)-Hexenoyl-[acp] + NADH + H+ in the cytosol. Trans Hex-2-Enoyl-[Acp]-Reductase (EC 1.3.1.9, 2.3.1.86), encoded by salg:BS332_20660 or stk:STP_0206.
- D-3-Hydroxyhexanoyl-[acp] <=> H2O + (2E)-Hexenoyl-[acp] in the cytosol. Fatty-Acid Synthase (EC 2.3.1.85, 2.3.1.86, 4.2.1.58), encoded by salg:BS332_00560 or salg:BS332_17155 or azo:azo0259.